One subsystem of Path2Models BMID000000141529, a genome-scale metabolic model of Desulfovibrio vulgaris (strain Hildenborough / ATCC 29579 / NCIMB 8303): 8 reactions and 11 genes.
The model assigns no subsystems; reactions are grouped by the KEGG pathway of their KEGG reaction, so a group may be only a fragment of its pathway. Arrows are two-way because the pipeline did not curate directions.

1. Hydrogen selenide:NADP+ oxidoreductase, EC 1.8.1.2, 1.8.1.9
   2 H(+) + 3 H2O + 3 NADP(+) + hydrogen selenide <=> 5 H(+) + selenous acid + 3 NADPH  (intracellular)
   Genes: DVU0283 or DVU0377 or DVU1457 or DVU1838
   KEGG R03596

2. ATP:selenide, water phosphotransferase, EC 2.7.9.3
   H2O + ATP + hydrogen selenide <=> H(+) + selenophosphate + AMP + phosphate  (intracellular)
   Genes: DVU1332
   KEGG R03595

3. selenophosphate:L-seryl-tRNASec selenium transferase, EC 2.9.1.1
   H(+) + phosphate + L-selenocysteinyl-tRNA(Sec) <=> selenophosphate + L-seryl-tRNA(Sec)  (intracellular)
   Genes: DVU2883
   KEGG R08219

4. ATP:selenate adenylyltransferase, EC 2.7.7.4
   2 H(+) + selenic acid + ATP <=> 2 H(+) + diphosphate(3-) + adenosine 5'-phosphoselenate  (intracellular)
   Genes: DVU1295
   KEGG R04929

5. Selenomethionine:tRNAMet ligase (AMP-forming), EC 6.1.1.10
   diphosphate(3-) + AMP + Sem-tRNA(Met) <=> L-selenomethionine + ATP + tRNA(Met)  (intracellular)
   Genes: DVU2055
   KEGG R04773

6. 5-methyltetrahydropteroyltri-L-glutamate:L-selenohomocysteine Se-methyltransferase, EC 2.1.1.13, 2.1.1.14
   5 H(+) + L-selenomethionine + tetrahydropteroyltri-L-glutamate(4-) <=> 5 H(+) + selenohomocysteine + 5-methyltetrahydropteroyltri-L-glutamate(4-)  (intracellular)
   Genes: DVU1585 or DVU3371
   KEGG R09365

7. Selenocystathionine L-homocysteine-lyase (deaminating), EC 4.4.1.8
   2 H(+) + NH4(+) + pyruvate + selenohomocysteine <=> 2 H(+) + L-selenocystathionine + H2O  (intracellular)
   Genes: DVU0171
   KEGG R04941

8. methaneselenol:NADP+ oxidoreductase, EC 1.8.1.9
   2 H2O + 2 NADP(+) + methylselenol <=> 2 H(+) + Methylselenic acid + 2 NADPH  (intracellular)
   Genes: DVU0283 or DVU0377 or DVU1457 or DVU1838
   KEGG R09372

Genes: DVU0283, DVU0377, DVU1457, DVU1838, DVU1332, DVU2055, DVU1295, DVU2883, DVU0171, DVU1585, DVU3371

Subsystem: Selenocompound metabolism